One subsystem of NP_bin_35_pep (JianfengLiu1/Biohydrogen_GEMs_iMeta), a genome-scale metabolic model of an organism or community that the file does not name: 7 reactions and 8 genes.
The model file names no subsystems; reactions are grouped by the subsystem or pathway that their identifiers have in BiGG, VMH, KEGG or MetaCyc, so a group may be only a fragment of its pathway.

- Cys Gly + H2O -> L-Cysteine + Glycine in the cytosol. Alanyl aminopeptidase (cys-gly) (EC 3.4.11.1, 3.4.11.2, 3.4.11.23, 3.4.13.-, 3.4.13.18), encoded by NP_bin_35_GM001827 or NP_bin_35_GM002553.
- H2O + Adenosine 3',5'-bisphosphate -> AMP + Phosphate in the cytosol. 3',5'-bisphosphate nucleotidase (EC 3.1.3.7, 3.1.3.97), encoded by NP_bin_35_GM000059.
- ATP + GTP + H2O + Sulfate -> Adenosine 5'-phosphosulfate + GDP + Phosphate + Diphosphate in the cytosol. Sulfate adenyltransferase (EC 2.7.7.4), encoded by NP_bin_35_GM000060.
- Acetyl-CoA + L-Serine <-> O-Acetyl-L-serine + Coenzyme A in the cytosol. Serine O-acetyltransferase (EC 2.3.1.30), encoded by NP_bin_35_GM002596.
- O-Acetyl-L-serine + Reduced thioredoxin + Thiosulfate -> Acetate + L-Cysteine + H+ + Sulfite + Oxidized thioredoxin in the cytosol. Cysteine synthase  Thiosulfate (EC 2.5.1.47, 2.5.1.49, 4.2.99.8), encoded by NP_bin_35_GM001768.
- O-Acetyl-L-serine + Hydrogen sulfide -> Acetate + L-Cysteine + H+ in the cytosol. Cysteine synthase (EC 2.5.1.47, 2.5.1.65), encoded by NP_bin_35_GM001768 or NP_bin_35_GM002221 or NP_bin_35_GM002234.
- O-Acetyl-L-serine + Hydrogen sulfide -> Acetate + L-Cysteine + H+ in the cytosol. Cysteine synthase (EC 2.5.1.47, 2.5.1.65), encoded by NP_bin_35_GM001768.

Genes: NP_bin_35_GM001768, NP_bin_35_GM001827, NP_bin_35_GM002553, NP_bin_35_GM000059, NP_bin_35_GM002221, NP_bin_35_GM002234, NP_bin_35_GM000060, NP_bin_35_GM002596

Subsystem: Cysteine Metabolism